One subsystem of 1262932.0 (lanl/friendlyNets), a genome-scale metabolic model of Prevotella sp. CAG:604: 3 reactions and 3 genes.
The model file names no subsystems; reactions are grouped by the subsystem or pathway that their identifiers have in BiGG, VMH, KEGG or MetaCyc, so a group may be only a fragment of its pathway.

reaction | equation | compartment | EC | gene rule | PMID
UDP-N-acetylmuramate:L-alanine ligase (ADP-forming) | UDP-MurNAc + ATP + L-Alanine -> UDP-N-acetylmuramoyl-L-alanine + ADP + Phosphate + H+ | cytosol | 6.3.2.8 | CDA58069.1 | -
UDP-N-acetylmuramoyl-L-alanine:D-glutamate ligase(ADP-forming) | D-Glutamate + ATP + UDP-N-acetylmuramoyl-L-alanine -> ADP + Phosphate + H+ + UDP-N-acetylmuramoyl-L-alanyl-D-glutamate | cytosol | 6.3.2.9 | CDA58072.1 | -
glutamate racemase | L-Glutamate <-> D-Glutamate | cytosol | 5.1.1.3 | CDA53634.1 | -

Genes: CDA58069.1, CDA58072.1, CDA53634.1

Subsystem: D-Glutamine and D-glutamate metabolism